KBase model GCF_001456065.2: Glycerophospholipid metabolism
Organism: Clostridium butyricum
104 reactions and 15 genes.
The model file names no subsystems; reactions are grouped by the subsystem or pathway that their identifiers have in BiGG, VMH, KEGG or MetaCyc, so a group may be only a fragment of its pathway.

1. Lysophospholipase L1 (2-acylglycerophosphoethanolamine, n-C16:1) (periplasm) (rxn08807_c0), EC 3.1.1.5
   H2O + 1-Acyl-sn-glycero-3-phosphoethanolamine hexadec-9-enoyl ⇌ H+ + Glycerophosphoethanolamine + hexadecenoate  (cytosol)
   Genes: ATN24_RS05740 and ATN24_RS11715

2. Lysophospholipase L2 (2-acylglycerophosphoethanolamine, n-C12:0) (rxn08838_c0), EC 3.1.1.5
   H2O + 2-Acyl-sn-glycero-3-phosphoethanolamine dodecanoyl ⇌ H+ + Glycerophosphoethanolamine + ddca  (cytosol)
   Genes: ATN24_RS05740 and ATN24_RS11715

3. Lysophospholipase L1 (2-acylglycerophosphoethanolamine, n-C18:1) (periplasm) (rxn08809_c0), EC 3.1.1.5
   H2O + L-2-Lysophosphatidylethanolamine ⇌ H+ + Glycerophosphoethanolamine + octadecenoate  (cytosol)
   Genes: ATN24_RS05740 and ATN24_RS11715

4. Lysophospholipase L2 (2-acylglycerophosphoethanolamine, n-C16:0) (rxn08841_c0), EC 3.1.1.5
   H2O + 2-Acyl-sn-glycero-3-phosphoethanolamine (n-C16:0) ⇌ H+ + Palmitate + Glycerophosphoethanolamine  (cytosol)
   Genes: ATN24_RS05740 and ATN24_RS11715

5. Lysophospholipase L1 (2-acylglycerophosphotidate, n-C16:0) (periplasm) (rxn08799_c0), EC 3.1.1.5
   H2O + 1-hexadecanoyl-sn-glycerol 3-phosphate ⇌ 2 H+ + Glycerol-3-phosphate + Palmitate  (cytosol)
   Genes: ATN24_RS05740 and ATN24_RS11715

6. Lysophospholipase L2 (2-acylglycerophosphotidate, n-C12:0) (rxn08817_c0), EC 3.1.1.5
   H2O + 2-dodecanoyl-sn-glycerol 3-phosphate ⇌ 2 H+ + Glycerol-3-phosphate + ddca  (cytosol)
   Genes: ATN24_RS05740 and ATN24_RS11715

7. Lysophospholipase L1 (2-acylglycerophosphotidate, n-C12:0) (periplasm) (rxn08796_c0), EC 3.1.1.5
   H2O + 1-dodecanoyl-sn-glycerol 3-phosphate ⇌ H+ + Glycerol-3-phosphate + ddca  (cytosol)
   Genes: ATN24_RS05740 and ATN24_RS11715

8. Lysophospholipase L2 (2-acylglycerophosphotidate, n-C18:1) (rxn08823_c0), EC 3.1.1.5
   H2O + 2-octadec-11-enoyl-sn-glycerol 3-phosphate ⇌ 2 H+ + Glycerol-3-phosphate + octadecenoate  (cytosol)
   Genes: ATN24_RS05740 and ATN24_RS11715

9. Lysophospholipase L1 (2-acylglycerophosphotidate, n-C18:1) (periplasm) (rxn08802_c0), EC 3.1.1.5
   H2O + 1-octadec-11-enoyl-sn-glycerol 3-phosphate ⇌ 2 H+ + Glycerol-3-phosphate + octadecenoate  (cytosol)
   Genes: ATN24_RS05740 and ATN24_RS11715

10. sn-Glycerol-3-phosphate:NADP+ 2-oxidoreductase (rxn00612_c0), EC 1.1.1.94
   NADP + Glycerol-3-phosphate ⇌ NADPH + H+ + Glycerone-phosphate  (cytosol)
   Genes: ATN24_RS07300

11. sn-Glycerol-3-phosphate:NAD+ 2-oxidoreductase (rxn00611_c0), EC 1.1.1.8, 1.1.1.94
   NAD + Glycerol-3-phosphate ⇌ NADH + H+ + Glycerone-phosphate  (cytosol)
   Genes: ATN24_RS07300

12. glycerol-3-phosphate acyltransferase (C18:0) (rxn08551_c0), EC 2.3.1.15
   H+ + Glycerol-3-phosphate + Octadecanoyl-ACP → ACP + 1-octadecanoyl-sn-glycerol 3-phosphate  (cytosol)
   Genes: ATN24_RS07475

13. Lysophospholipase L1 (2-acylglycerophosphotidate, n-C18:0) (periplasm) (rxn08801_c0), EC 3.1.1.5
   H2O + 1-octadecanoyl-sn-glycerol 3-phosphate ⇌ H+ + Glycerol-3-phosphate + ocdca  (cytosol)
   Genes: ATN24_RS05740 and ATN24_RS11715

14. Phosphatidylglycerol synthase (n-C16:0) (rxn09111_c0), EC 2.7.8.5
   Glycerol-3-phosphate + CDP-1,2-dihexadecanoylglycerol ⇌ CMP + Phosphatidylglycerophosphate dihexadecanoyl  (cytosol)
   Genes: ATN24_RS07740

15. phosphatidylglycerol phosphate phosphatase (n-C16:0) (rxn09104_c0), EC 3.1.3.27
   H2O + Phosphatidylglycerophosphate dihexadecanoyl → Phosphate + H+ + Phosphatidylglycerol dihexadecanoyl  (cytosol)
   Genes: ATN24_RS04040

16. Phosphatidylglycerol synthase (n-C18:1) (rxn09114_c0), EC 2.7.8.5
   Glycerol-3-phosphate + CDP-1,2-dioctadec-11-enoylglycerol ⇌ CMP + Phosphatidylglycerophosphate dioctadec-11-enoyl  (cytosol)
   Genes: ATN24_RS07740

17. phosphatidylglycerol phosphate phosphatase (n-C18:1) (rxn09107_c0), EC 3.1.3.27
   H2O + Phosphatidylglycerophosphate dioctadec-11-enoyl → Phosphate + H+ + Phosphatidylglycerol dioctadec-11-enoyl  (cytosol)
   Genes: ATN24_RS04040

18. Lysophospholipase L2 (2-acylglycerophosphotidate, n-C18:0) (rxn08822_c0), EC 3.1.1.5
   H2O + 2-octadecanoyl-sn-glycerol 3-phosphate ⇌ 2 H+ + Glycerol-3-phosphate + ocdca  (cytosol)
   Genes: ATN24_RS05740 and ATN24_RS11715

19. Lysophospholipase L2 (2-acylglycerophosphotidate, n-C16:1) (rxn08821_c0), EC 3.1.1.5
   H2O + 2-hexadec-9-enoyl-sn-glycerol 3-phosphate ⇌ 2 H+ + Glycerol-3-phosphate + hexadecenoate  (cytosol)
   Genes: ATN24_RS05740 and ATN24_RS11715

20. glycerol-3-phosphate acyltransferase (C12:0) (rxn08546_c0), EC 2.3.1.15
   Glycerol-3-phosphate + Dodecanoyl-ACP → ACP + 1-dodecanoyl-sn-glycerol 3-phosphate  (cytosol)
   Genes: ATN24_RS07475

21. 1-tetradecanoyl-sn-glycerol 3-phosphate O-acyltransferase (n-C12:0) (rxn08083_c0), EC 2.3.1.51
   H+ + Dodecanoyl-ACP + 1-dodecanoyl-sn-glycerol 3-phosphate → ACP + 1,2-didodecanoyl-sn-glycerol 3-phosphate  (cytosol)
   Genes: ATN24_RS04390 and ATN24_RS00935

22. CDP-diacylglycerol synthetase (n-C12:0) (rxn08306_c0), EC 2.7.7.41
   CTP + 1,2-didodecanoyl-sn-glycerol 3-phosphate ⇌ PPi + H+ + CDP-1,2-didodecanoylglycerol  (cytosol)
   Genes: ATN24_RS07600

23. Phosphatidylserine syntase (n-C12:0) (rxn09205_c0), EC 2.7.8.8
   L-Serine + CDP-1,2-didodecanoylglycerol → CMP + 2 H+ + phosphatidylserine didodecanoyl  (cytosol)
   Genes: ATN24_RS06060 and ATN24_RS04345

24. Phosphatidylserine decarboxylase (n-C12:0) (rxn09197_c0), EC 4.1.1.65
   2 H+ + phosphatidylserine didodecanoyl ⇌ CO2 + phosphatidylethanolamine didodecanoyl  (cytosol)
   Genes: ATN24_RS01580

25. Phosphatidylglycerol synthase (n-C12:0) (rxn09108_c0), EC 2.7.8.5
   Glycerol-3-phosphate + CDP-1,2-didodecanoylglycerol ⇌ CMP + Phosphatidylglycerophosphate didodecanoyl  (cytosol)
   Genes: ATN24_RS07740

26. phosphatidylglycerol phosphate phosphatase (n-C14:0) (rxn09101_c0), EC 3.1.3.27
   H2O + Phosphatidylglycerophosphate didodecanoyl → Phosphate + H+ + Phosphatidylglycerol didodecanoyl  (cytosol)
   Genes: ATN24_RS04040

27. diacylglycerol kinase (n-C12:0) (rxn08294_c0), EC 2.7.1.107
   ATP + 1,2-Diacyl-sn-glycerol didodecanoyl ⇌ ADP + 1,2-didodecanoyl-sn-glycerol 3-phosphate  (cytosol)
   Genes: ATN24_RS05305

28. Phosphatidylglycerol synthase (n-C18:0) (rxn09113_c0), EC 2.7.8.5
   Glycerol-3-phosphate + CDP-1,2-dioctadecanoylglycerol ⇌ CMP + Phosphatidylglycerophosphate dioctadecanoyl  (cytosol)
   Genes: ATN24_RS07740

29. phosphatidylglycerol phosphate phosphatase (n-C18:0) (rxn09106_c0), EC 3.1.3.27
   H2O + Phosphatidylglycerophosphate dioctadecanoyl → Phosphate + H+ + Phosphatidylglycerol dioctadecanoyl  (cytosol)
   Genes: ATN24_RS04040

30. Lysophospholipase L2 (2-acylglycerophosphotidate, n-C16:0) (rxn08820_c0), EC 3.1.1.5
   H2O + 2-hexadecanoyl-sn-glycerol 3-phosphate ⇌ 2 H+ + Glycerol-3-phosphate + Palmitate  (cytosol)
   Genes: ATN24_RS05740 and ATN24_RS11715

31. glycerol-3-phosphate acyltransferase (C14:0) (rxn08547_c0), EC 2.3.1.15
   Glycerol-3-phosphate + Myristoyl-ACP → ACP + 1-tetradecanoyl-sn-glycerol 3-phosphate  (cytosol)
   Genes: ATN24_RS07475

32. 1-tetradecanoyl-sn-glycerol 3-phosphate O-acyltransferase (n-C14:0) (rxn08084_c0), EC 2.3.1.51
   H+ + Myristoyl-ACP + 1-tetradecanoyl-sn-glycerol 3-phosphate → ACP + 1,2-ditetradecanoyl-sn-glycerol 3-phosphate  (cytosol)
   Genes: ATN24_RS04390 and ATN24_RS00935

33. CDP-diacylglycerol synthetase (n-C14:0) (rxn08307_c0), EC 2.7.7.41
   CTP + 1,2-ditetradecanoyl-sn-glycerol 3-phosphate ⇌ PPi + H+ + CDP-1,2-ditetradecanoylglycerol  (cytosol)
   Genes: ATN24_RS07600

34. Phosphatidylserine syntase (n-C14:0) (rxn09206_c0), EC 2.7.8.8
   L-Serine + CDP-1,2-ditetradecanoylglycerol → CMP + 2 H+ + phosphatidylserine ditetradecanoyl  (cytosol)
   Genes: ATN24_RS06060 and ATN24_RS04345

35. Phosphatidylserine decarboxylase (n-C14:0) (rxn09198_c0), EC 4.1.1.65
   2 H+ + phosphatidylserine ditetradecanoyl ⇌ CO2 + phosphatidylethanolamine ditetradecanoyl  (cytosol)
   Genes: ATN24_RS01580

36. Phosphatidylglycerol synthase (n-C14:0) (rxn09109_c0), EC 2.7.8.5
   Glycerol-3-phosphate + CDP-1,2-ditetradecanoylglycerol ⇌ CMP + Phosphatidylglycerophosphate ditetradecanoyl  (cytosol)
   Genes: ATN24_RS07740

37. phosphatidylglycerol phosphate phosphatase (n-C14:0) (rxn09102_c0), EC 3.1.3.27
   H2O + Phosphatidylglycerophosphate ditetradecanoyl → Phosphate + H+ + Phosphatidylglycerol ditetradecanoyl  (cytosol)
   Genes: ATN24_RS04040

38. diacylglycerol kinase (n-C14:0) (rxn08295_c0), EC 2.7.1.107
   ATP + 1,2-Diacyl-sn-glycerol ditetradecanoyl ⇌ ADP + 1,2-ditetradecanoyl-sn-glycerol 3-phosphate  (cytosol)
   Genes: ATN24_RS05305

39. Lysophospholipase L1 (2-acylglycerophosphotidate, n-C14:0) (periplasm) (rxn08797_c0), EC 3.1.1.5
   H2O + 1-tetradecanoyl-sn-glycerol 3-phosphate ⇌ H+ + Glycerol-3-phosphate + Myristic acid  (cytosol)
   Genes: ATN24_RS05740 and ATN24_RS11715

40. glycerol-3-phosphate acyltransferase (C18:1) (rxn08552_c0), EC 2.3.1.15
   2 H+ + Glycerol-3-phosphate + Octadecenoyl-ACP → ACP + 1-octadec-11-enoyl-sn-glycerol 3-phosphate  (cytosol)
   Genes: ATN24_RS07475

41. 1-octadec-7-enoyl-sn-glycerol 3-phosphate O-acyltransferase (n-C18:1) (rxn08089_c0), EC 2.3.1.51
   H+ + Octadecenoyl-ACP + 1-octadec-11-enoyl-sn-glycerol 3-phosphate → ACP + 1,2-dioctadec-11-enoyl-sn-glycerol 3-phosphate  (cytosol)
   Genes: ATN24_RS04390 and ATN24_RS00935

42. diacylglycerol kinase (n-C18:1) (rxn08300_c0), EC 2.7.1.107
   ATP + 1,2-Diacyl-sn-glycerol dioctadec-11-enoyl ⇌ ADP + 1,2-dioctadec-11-enoyl-sn-glycerol 3-phosphate  (cytosol)
   Genes: ATN24_RS05305

43. CDP-diacylglycerol synthetase (n-C18:1) (rxn08312_c0), EC 2.7.7.41
   CTP + 1,2-dioctadec-11-enoyl-sn-glycerol 3-phosphate ⇌ PPi + H+ + CDP-1,2-dioctadec-11-enoylglycerol  (cytosol)
   Genes: ATN24_RS07600

44. Phosphatidylserine syntase (n-C18:1) (rxn09211_c0), EC 2.7.8.8
   L-Serine + CDP-1,2-dioctadec-11-enoylglycerol → CMP + 2 H+ + phosphatidylserine dioctadec-11-enoyl  (cytosol)
   Genes: ATN24_RS06060 and ATN24_RS04345

45. Phosphatidylserine decarboxylase (n-C18:1) (rxn09203_c0), EC 4.1.1.65
   2 H+ + phosphatidylserine dioctadec-11-enoyl ⇌ CO2 + phosphatidylethanolamine dioctadec-11-enoyl  (cytosol)
   Genes: ATN24_RS01580

46. Phosphatidylglycerol synthase (n-C14:1) (rxn09110_c0), EC 2.7.8.5
   Glycerol-3-phosphate + CDP-1,2-ditetradec-7-enoylglycerol ⇌ CMP + Phosphatidylglycerophosphate ditetradec-7-enoyl  (cytosol)
   Genes: ATN24_RS07740

47. phosphatidylglycerol phosphate phosphatase (n-C14:1) (rxn09103_c0), EC 3.1.3.27
   H2O + Phosphatidylglycerophosphate ditetradec-7-enoyl → Phosphate + H+ + Phosphatidylglycerol ditetradec-7-enoyl  (cytosol)
   Genes: ATN24_RS04040

48. Lysophospholipase L2 (2-acylglycerophosphotidate, n-C14:0) (rxn08818_c0), EC 3.1.1.5
   H2O + 2-tetradecanoyl-sn-glycerol 3-phosphate ⇌ 2 H+ + Glycerol-3-phosphate + Myristic acid  (cytosol)
   Genes: ATN24_RS05740 and ATN24_RS11715

49. glycerol-3-phosphate acyltransferase (C14:1) (rxn08548_c0), EC 2.3.1.15
   2 H+ + Glycerol-3-phosphate + Tetradecenoyl-ACP → ACP + 1-tetradec-7-enoyl-sn-glycerol 3-phosphate  (cytosol)
   Genes: ATN24_RS07475

50. Lysophospholipase L1 (2-acylglycerophosphotidate, n-C14:1) (periplasm) (rxn08798_c0), EC 3.1.1.5
   H2O + 1-tetradec-7-enoyl-sn-glycerol 3-phosphate → 2 H+ + Glycerol-3-phosphate + tetradecenoate  (cytosol)
   Genes: ATN24_RS05740 and ATN24_RS11715

51. glycerol-3-phosphate acyltransferase (C16:1) (rxn08550_c0), EC 2.3.1.15
   2 H+ + Glycerol-3-phosphate + Hexadecenoyl-ACP → ACP + 1-hexadec-9-enoyl-sn-glycerol 3-phosphate  (cytosol)
   Genes: ATN24_RS07475

52. 1-hexadec-7-enoyl-sn-glycerol 3-phosphate O-acyltransferase (n-C16:1) (rxn08087_c0), EC 2.3.1.51
   H+ + Hexadecenoyl-ACP + 1-hexadec-9-enoyl-sn-glycerol 3-phosphate → ACP + 1,2-dihexadec-9-enoyl-sn-glycerol 3-phosphate  (cytosol)
   Genes: ATN24_RS04390 and ATN24_RS00935

53. CDP-diacylglycerol synthetase (n-C16:1) (rxn08310_c0), EC 2.7.7.41
   CTP + 1,2-dihexadec-9-enoyl-sn-glycerol 3-phosphate ⇌ PPi + H+ + CDP-1,2-dihexadec-9-enoylglycerol  (cytosol)
   Genes: ATN24_RS07600

54. Phosphatidylserine syntase (n-C16:1) (rxn09209_c0), EC 2.7.8.8
   L-Serine + CDP-1,2-dihexadec-9-enoylglycerol → CMP + 2 H+ + phosphatidylserine dihexadec-9-enoyl  (cytosol)
   Genes: ATN24_RS06060 and ATN24_RS04345

55. Phosphatidylserine decarboxylase (n-C16:1) (rxn09201_c0), EC 4.1.1.65
   2 H+ + phosphatidylserine dihexadec-9-enoyl ⇌ CO2 + phosphatidylethanolamine dihexadec-9enoyl  (cytosol)
   Genes: ATN24_RS01580

56. Phosphatidylglycerol synthase (n-C16:1) (rxn09112_c0), EC 2.7.8.5
   Glycerol-3-phosphate + CDP-1,2-dihexadec-9-enoylglycerol ⇌ CMP + Phosphatidylglycerophosphate dihexadec-9-enoyl  (cytosol)
   Genes: ATN24_RS07740

57. phosphatidylglycerol phosphate phosphatase (n-C16:1) (rxn09105_c0), EC 3.1.3.27
   H2O + Phosphatidylglycerophosphate dihexadec-9-enoyl → Phosphate + H+ + Phosphatidylglycerol dihexadec-9-enoyl  (cytosol)
   Genes: ATN24_RS04040

58. diacylglycerol kinase (n-C16:1) (rxn08298_c0), EC 2.7.1.107
   ATP + 1,2-Diacyl-sn-glycerol dihexadec-9-enoyl ⇌ ADP + 1,2-dihexadec-9-enoyl-sn-glycerol 3-phosphate  (cytosol)
   Genes: ATN24_RS05305

59. Lysophospholipase L1 (2-acylglycerophosphotidate, n-C16:1) (periplasm) (rxn08800_c0), EC 3.1.1.5
   H2O + 1-hexadec-9-enoyl-sn-glycerol 3-phosphate ⇌ 2 H+ + Glycerol-3-phosphate + hexadecenoate  (cytosol)
   Genes: ATN24_RS05740 and ATN24_RS11715

60. glycerol-3-phosphate acyltransferase (C16:0) (rxn08549_c0), EC 2.3.1.15
   2 H+ + Glycerol-3-phosphate + Palmitoyl-ACP → ACP + 1-hexadecanoyl-sn-glycerol 3-phosphate  (cytosol)
   Genes: ATN24_RS07475

61. 1-hexadecanoyl-sn-glycerol 3-phosphate O-acyltransferase (n-C16:0) (rxn08086_c0), EC 2.3.1.51
   H+ + Palmitoyl-ACP + 1-hexadecanoyl-sn-glycerol 3-phosphate → ACP + 1,2-dihexadecanoyl-sn-glycerol 3-phosphate  (cytosol)
   Genes: ATN24_RS04390 and ATN24_RS00935

62. diacylglycerol kinase (n-C16:0) (rxn08297_c0), EC 2.7.1.107
   ATP + 1,2-Diacyl-sn-glycerol dihexadecanoyl ⇌ ADP + 1,2-dihexadecanoyl-sn-glycerol 3-phosphate  (cytosol)
   Genes: ATN24_RS05305

63. CDP-diacylglycerol synthetase (n-C16:0) (rxn08309_c0), EC 2.7.7.41
   CTP + 1,2-dihexadecanoyl-sn-glycerol 3-phosphate ⇌ PPi + H+ + CDP-1,2-dihexadecanoylglycerol  (cytosol)
   Genes: ATN24_RS07600

64. Phosphatidylserine syntase (n-C16:0) (rxn09208_c0), EC 2.7.8.8
   L-Serine + CDP-1,2-dihexadecanoylglycerol → CMP + 2 H+ + phosphatidylserine dihexadecanoyl  (cytosol)
   Genes: ATN24_RS06060 and ATN24_RS04345

65. Phosphatidylserine decarboxylase (n-C16:0) (rxn09200_c0), EC 4.1.1.65
   2 H+ + phosphatidylserine dihexadecanoyl ⇌ CO2 + phosphatidylethanolamine dihexadecanoyl  (cytosol)
   Genes: ATN24_RS01580

66. CTP:sn-glycerol-3-phosphate cytidylyltransferase (rxn00621_c0), EC 2.7.7.39
   CTP + Glycerol-3-phosphate → PPi + CDPglycerol  (cytosol)

67. Lysophospholipase L1 (2-acylglycerophosphoglycerol, n-C16:1) (periplasm) (rxn08814_c0), EC 3.1.1.5
   H2O + 1-Acyl-sn-glycero-3-phosphoglycerol hexadec-9-enoyl ⇌ H+ + Glycerophosphoglycerol + hexadecenoate  (cytosol)
   Genes: ATN24_RS05740 and ATN24_RS11715

68. Glycerophosphodiester phosphodiesterase (Glycerophosphoglycerol) (rxn08669_c0), EC 3.1.4.46
   H2O + Glycerophosphoglycerol → H+ + Glycerol-3-phosphate + Glycerol  (cytosol)
   Genes: ATN24_RS07985 and ATN24_RS12615

69. Lysophospholipase L2 (2-acylglycerophosphoglycerol, n-C12:0) (rxn08845_c0), EC 3.1.1.5
   H2O + 2-Acyl-sn-glycero-3-phosphoglycerol dodecanoyl ⇌ H+ + ddca + Glycerophosphoglycerol  (cytosol)
   Genes: ATN24_RS05740 and ATN24_RS11715

70. Lysophospholipase L1 (2-acylglycerophosphoethanolamine, n-C12:0) (periplasm) (rxn08803_c0), EC 3.1.1.5
   H2O + 1-Acyl-sn-glycero-3-phosphoethanolamine dodecanoyl ⇌ H+ + Glycerophosphoethanolamine + ddca  (cytosol)
   Genes: ATN24_RS05740 and ATN24_RS11715

71. Lysophospholipase L2 (2-acylglycerophosphoethanolamine, n-C18:1) (rxn08844_c0), EC 3.1.1.5
   H2O + 2-Acyl-sn-glycero-3-phosphoethanolamine octadec-11-enoyl ⇌ H+ + Glycerophosphoethanolamine + octadecenoate  (cytosol)
   Genes: ATN24_RS05740 and ATN24_RS11715

72. Lysophospholipase L2 (2-acylglycerophosphoethanolamine, n-C14:0) (rxn08839_c0), EC 3.1.1.5
   H2O + 2-Acyl-sn-glycero-3-phosphoethanolamine tetradecanoyl ⇌ H+ + Glycerophosphoethanolamine + Myristic acid  (cytosol)
   Genes: ATN24_RS05740 and ATN24_RS11715

73. Lysophospholipase L2 (2-acylglycerophosphoethanolamine, n-C18:0) (rxn08843_c0), EC 3.1.1.5
   H2O + 2-Acyl-sn-glycero-3-phosphoethanolamine (n-C18:0) ⇌ H+ + Glycerophosphoethanolamine + ocdca  (cytosol)
   Genes: ATN24_RS05740 and ATN24_RS11715

74. Lysophospholipase L1 (2-acylglycerophosphoethanolamine, n-C14:0) (periplasm) (rxn08804_c0), EC 3.1.1.5
   H2O + 1-Acyl-sn-glycero-3-phosphoethanolamine tetradecanoyl ⇌ H+ + Glycerophosphoethanolamine + Myristic acid  (cytosol)
   Genes: ATN24_RS05740 and ATN24_RS11715

75. sn-Glycero-3-phosphoethanolamine glycerophosphohydrolase (rxn01073_c0), EC 3.1.4.2, 3.1.4.46
   H2O + Glycerophosphoethanolamine → H+ + Glycerol-3-phosphate + Aminoethanol  (cytosol)
   Genes: ATN24_RS07985 and ATN24_RS12615

76. Lysophospholipase L1 (2-acylglycerophosphoethanolamine, n-C16:0) (periplasm) (rxn08806_c0), EC 3.1.1.5
   H2O + 1-Acyl-sn-glycero-3-phosphoethanolamine hexadecanoyl ⇌ H+ + Palmitate + Glycerophosphoethanolamine  (cytosol)
   Genes: ATN24_RS05740 and ATN24_RS11715

77. Lysophospholipase L1 (2-acylglycerophosphoglycerol, n-C16:0) (periplasm) (rxn08813_c0), EC 3.1.1.5
   H2O + 1-Acyl-sn-glycero-3-phosphoglycerol hexadecanoyl ⇌ H+ + Palmitate + Glycerophosphoglycerol  (cytosol)
   Genes: ATN24_RS05740 and ATN24_RS11715

78. Lysophospholipase L2 (2-acylglycerophosphoglycerol, n-C16:0) (rxn08848_c0), EC 3.1.1.5
   H2O + 2-Acyl-sn-glycero-3-phosphoglycerol hexadecanoyl ⇌ H+ + Palmitate + Glycerophosphoglycerol  (cytosol)
   Genes: ATN24_RS05740 and ATN24_RS11715

79. Lysophospholipase L1 (2-acylglycerophosphoglycerol, n-C18:0) (periplasm) (rxn08815_c0), EC 3.1.1.5
   H2O + 1-Acyl-sn-glycero-3-phosphoglycerol octadecanoyl ⇌ H+ + ocdca + Glycerophosphoglycerol  (cytosol)
   Genes: ATN24_RS05740 and ATN24_RS11715

80. Lysophospholipase L2 (2-acylglycerophosphoglycerol, n-C18:0) (rxn08850_c0), EC 3.1.1.5
   H2O + 2-Acyl-sn-glycero-3-phosphoglycerol octadecanoyl ⇌ H+ + ocdca + Glycerophosphoglycerol  (cytosol)
   Genes: ATN24_RS05740 and ATN24_RS11715

81. Lysophospholipase L1 (2-acylglycerophosphoglycerol, n-C14:1) (periplasm) (rxn08812_c0), EC 3.1.1.5
   H2O + 1-Acyl-sn-glycero-3-phosphoglycerol tetradec-7-enoyl ⇌ H+ + Glycerophosphoglycerol + tetradecenoate  (cytosol)
   Genes: ATN24_RS05740 and ATN24_RS11715

82. Lysophospholipase L2 (2-acylglycerophosphoglycerol, n-C14:0) (rxn08846_c0), EC 3.1.1.5
   H2O + 2-Acyl-sn-glycero-3-phosphoglycerol tetradecanoyl ⇌ H+ + Glycerophosphoglycerol + Myristic acid  (cytosol)
   Genes: ATN24_RS05740 and ATN24_RS11715

83. Lysophospholipase L2 (2-acylglycerophosphoglycerol, n-C18:1) (rxn08851_c0), EC 3.1.1.5
   H2O + 2-Acyl-sn-glycero-3-phosphoglycerol octadec-11-enoyl ⇌ H+ + Glycerophosphoglycerol + octadecenoate  (cytosol)
   Genes: ATN24_RS05740 and ATN24_RS11715

84. Lysophospholipase L1 (2-acylglycerophosphoglycerol, n-C12:0) (periplasm) (rxn08810_c0), EC 3.1.1.5
   H2O + 1-Acyl-sn-glycero-3-phosphoglycerol dodecanoyl ⇌ H+ + ddca + Glycerophosphoglycerol  (cytosol)
   Genes: ATN24_RS05740 and ATN24_RS11715

85. Lysophospholipase L1 (2-acylglycerophosphoglycerol, n-C14:0) (periplasm) (rxn08811_c0), EC 3.1.1.5
   H2O + 1-Acyl-sn-glycero-3-phosphoglycerol tetradecanoyl ⇌ H+ + Glycerophosphoglycerol + Myristic acid  (cytosol)
   Genes: ATN24_RS05740 and ATN24_RS11715

86. Lysophospholipase L1 (2-acylglycerophosphoglycerol, n-C18:1) (periplasm) (rxn08816_c0), EC 3.1.1.5
   H2O + 1-Acyl-sn-glycero-3-phosphoglycerol octadec-11-enoyl ⇌ H+ + Glycerophosphoglycerol + octadecenoate  (cytosol)
   Genes: ATN24_RS05740 and ATN24_RS11715

87. Lysophospholipase L2 (2-acylglycerophosphoglycerol, n-C16:1) (rxn08849_c0), EC 3.1.1.5
   H2O + 2-Acyl-sn-glycero-3-phosphoglycerol hexadec-9-enoyl ⇌ H+ + Glycerophosphoglycerol + hexadecenoate  (cytosol)
   Genes: ATN24_RS05740 and ATN24_RS11715

88. Lysophospholipase L2 (2-acylglycerophosphoethanolamine, n-C16:1) (rxn08842_c0), EC 3.1.1.5
   H2O + 2-Acyl-sn-glycero-3-phosphoethanolamine hexadec-9-enoyl ⇌ H+ + Glycerophosphoethanolamine + hexadecenoate  (cytosol)
   Genes: ATN24_RS05740 and ATN24_RS11715

89. Lysophospholipase L1 (2-acylglycerophosphoethanolamine, n-C14:1) (periplasm) (rxn08805_c0), EC 3.1.1.5
   H2O + 1-Acyl-sn-glycero-3-phosphoethanolamine tetradec-7-enoyl ⇌ H+ + Glycerophosphoethanolamine + tetradecenoate  (cytosol)
   Genes: ATN24_RS05740 and ATN24_RS11715

90. 1-tetradec-7-enoyl-sn-glycerol 3-phosphate O-acyltransferase (n-C14:1) (rxn08085_c0), EC 2.3.1.51
   H+ + Tetradecenoyl-ACP + 1-tetradec-7-enoyl-sn-glycerol 3-phosphate → ACP + 1,2-ditetradec-7-enoyl-sn-glycerol 3-phosphate  (cytosol)
   Genes: ATN24_RS04390 and ATN24_RS00935

91. diacylglycerol kinase (n-C14:1) (rxn08296_c0), EC 2.7.1.107
   ATP + 1,2-Diacyl-sn-glycerol ditetradec-7-enoyl ⇌ ADP + 1,2-ditetradec-7-enoyl-sn-glycerol 3-phosphate  (cytosol)
   Genes: ATN24_RS05305

92. CDP-diacylglycerol synthetase (n-C14:1) (rxn08308_c0), EC 2.7.7.41
   CTP + 1,2-ditetradec-7-enoyl-sn-glycerol 3-phosphate ⇌ PPi + H+ + CDP-1,2-ditetradec-7-enoylglycerol  (cytosol)
   Genes: ATN24_RS07600

93. Phosphatidylserine syntase (n-C14:1) (rxn09207_c0), EC 2.7.8.8
   L-Serine + CDP-1,2-ditetradec-7-enoylglycerol → CMP + 2 H+ + phosphatidylserine ditetradec-7-enoyl  (cytosol)
   Genes: ATN24_RS06060 and ATN24_RS04345

94. Phosphatidylserine decarboxylase (n-C14:1) (rxn09199_c0), EC 4.1.1.65
   2 H+ + phosphatidylserine ditetradec-7-enoyl ⇌ CO2 + phosphatidylethanolamine ditetradec-7-enoyl  (cytosol)
   Genes: ATN24_RS01580

95. 1-octadecanoyl-sn-glycerol 3-phosphate O-acyltransferase (n-C18:0) (rxn08088_c0), EC 2.3.1.51
   2 H+ + Octadecanoyl-ACP + 1-octadecanoyl-sn-glycerol 3-phosphate → ACP + 1,2-dioctadecanoyl-sn-glycerol 3-phosphate  (cytosol)
   Genes: ATN24_RS04390 and ATN24_RS00935

96. CDP-diacylglycerol synthetase (n-C18:0) (rxn08311_c0), EC 2.7.7.41
   CTP + 1,2-dioctadecanoyl-sn-glycerol 3-phosphate ⇌ PPi + H+ + CDP-1,2-dioctadecanoylglycerol  (cytosol)
   Genes: ATN24_RS07600

97. Phosphatidylserine syntase (n-C18:0) (rxn09210_c0), EC 2.7.8.8
   L-Serine + CDP-1,2-dioctadecanoylglycerol → CMP + 2 H+ + phosphatidylserine dioctadecanoyl  (cytosol)
   Genes: ATN24_RS06060 and ATN24_RS04345

98. Phosphatidylserine decarboxylase (n-C18:0) (rxn09202_c0), EC 4.1.1.65
   2 H+ + phosphatidylserine dioctadecanoyl ⇌ CO2 + phosphatidylethanolamine dioctadecanoyl  (cytosol)
   Genes: ATN24_RS01580

99. diacylglycerol kinase (n-C18:0) (rxn08299_c0), EC 2.7.1.107
   ATP + 1,2-Diacyl-sn-glycerol dioctadecanoyl ⇌ ADP + 1,2-dioctadecanoyl-sn-glycerol 3-phosphate  (cytosol)
   Genes: ATN24_RS05305

100. sn-Glycero-3-phosphocholine glycerophosphohydrolase (rxn00758_c0), EC 3.1.4.2, 3.1.4.46
   H2O + Glycerophosphocholine → H+ + Glycerol-3-phosphate + Choline  (cytosol)
   Genes: ATN24_RS07985 and ATN24_RS12615

101. Lysophospholipase L2 (2-acylglycerophosphoglycerol, n-C14:1) (rxn08847_c0), EC 3.1.1.5
   H2O + 2-Acyl-sn-glycero-3-phosphoglycerol tetradec-7-enoyl → H+ + Glycerophosphoglycerol + tetradecenoate  (cytosol)
   Genes: ATN24_RS05740 and ATN24_RS11715

102. Lysophospholipase L2 (2-acylglycerophosphoethanolamine, n-C14:1) (rxn08840_c0), EC 3.1.1.5
   H2O + 2-Acyl-sn-glycero-3-phosphoethanolamine tetradec-7-enoyl → H+ + Glycerophosphoethanolamine + tetradecenoate  (cytosol)
   Genes: ATN24_RS05740 and ATN24_RS11715

103. Lysophospholipase L1 (2-acylglycerophosphoethanolamine, n-C18:0) (periplasm) (rxn08808_c0), EC 3.1.1.5
   H2O + H+ + L-2-Lysophosphatidylethanolamine → Glycerophosphoethanolamine + ocdca  (cytosol)
   Genes: ATN24_RS05740 and ATN24_RS11715

104. Lysophospholipase L2 (2-acylglycerophosphotidate, n-C14:1) (rxn08819_c0), EC 3.1.1.5
   H2O + 2-tetradec-7-enoyl-sn-glycerol 3-phosphate → 2 H+ + Glycerol-3-phosphate + tetradecenoate  (cytosol)
   Genes: ATN24_RS05740 and ATN24_RS11715